One subsystem of AGORA2 Acinetobacter baumannii AB 2007 16 27 01, a genome-scale metabolic model of Acinetobacter baumannii AB 2007 16 27 01, version 2.01: 4 reactions and 3 genes.

reaction | equation | compartment | EC | gene rule | PMID
salicylate,NADH:oxygen oxidoreductase | 4-Hydroxymethylsalicylate + 2 H+ + NADH + O2 -> 4-Hydroxymethylcatechol + CO2 + H2O + NAD+ | cytosol | 1.14.13.1 | B750_RS0108830 or B750_RS0117255 | -
salicylate,NADH:oxygen oxidoreductase | 2 H+ + m-Cresotic acid + NADH + O2 -> 4-Methylcatechol + CO2 + H2O + NAD+ | cytosol | 1.14.13.1 | B750_RS0117255 or B750_RS0108830 | -
Acetyl-CoA:acetoacetyl-CoA transferase, alpha subunit (EC 2.8.3.8) | Naphthyl-2-methyl-succinic acid + Succinyl-CoA <-> Naphthyl-2-methyl-succinyl-CoA + Succinate | cytosol | 2.8.3.- | unknown gene and B750_RS0104170 | -
salicylate,NADH:oxygen oxidoreductase | 3-Methylsalicylate + 2 H+ + NADH + O2 -> 3-Methylcatechol + CO2 + H2O + NAD+ | cytosol | 1.14.13.1 | B750_RS0108830 or B750_RS0117255 | -

Genes: B750_RS0108830, B750_RS0117255, B750_RS0104170

Subsystem: Naphthalene degradation